Pyruvate metabolism in an organism or community that the file does not name
Subsystem of bin76.mdl (vicru93/Community-scale-metabolic-modelling-in-AD), a genome-scale metabolic model of an organism or community that the file does not name. It holds 3 reactions and 6 genes.
The model file names no subsystems; reactions are grouped by the subsystem or pathway that their identifiers have in BiGG, VMH, KEGG or MetaCyc, so a group may be only a fragment of its pathway.

1. (S)-Malate:NADP+ oxidoreductase(oxaloacetate-decarboxylating) (rxn00161_c0), EC 1.1.1.40
   NADP + L-Malate -> NADPH + CO2 + Pyruvate  (cytosol)
   Genes: bin76.fa_assembly.RAST.CDS.1292_mRNA and bin76.fa_assembly.RAST.CDS.1292

2. ATP:pyruvate,phosphate phosphotransferase (rxn00151_c0), EC 2.7.9.1
   ATP + Phosphate + Pyruvate -> PPi + AMP + Phosphoenolpyruvate + 2 H+  (cytosol)
   Genes: bin76.fa_assembly.RAST.CDS.440 and bin76.fa_assembly.RAST.CDS.440_mRNA

3. (R)-S-Lactoylglutathione methylglyoxal-lyase (isomerizing) (rxn01834_c0), EC 4.4.1.5
   (R)-S-Lactoylglutathione <-> GSH + 2-Oxopropanal  (cytosol)
   Genes: bin76.fa_assembly.RAST.CDS.525 and bin76.fa_assembly.RAST.CDS.525_mRNA

Genes: bin76.fa_assembly.RAST.CDS.440, bin76.fa_assembly.RAST.CDS.440_mRNA, bin76.fa_assembly.RAST.CDS.1292_mRNA, bin76.fa_assembly.RAST.CDS.1292, bin76.fa_assembly.RAST.CDS.525, bin76.fa_assembly.RAST.CDS.525_mRNA